BiGGr 562_28394: Reactions with no subsystem (part 1 of 4)
Organism: Escherichia coli (genome 562.28394)
579 reactions and 265 genes.

1. Glycogen synthase (ADPGlc)
   ADP alpha-D-glucoside(2-) -> ADP(3-) + Glycogen + hydron  (cytosol)
   Genes: IHKEDPDF_03422

2. Glycogen phosphorylase
   Glycogen + phosphate -> D-glucopyranose 1-phosphate(2-)  (cytosol)
   Genes: IHKEDPDF_03421 or IHKEDPDF_03411

3. Maltodextrin phosphorylase (maltoheptaose)
   Maltoheptaose + phosphate <-> D-glucopyranose 1-phosphate(2-) + Maltohexaose  (cytosol)
   Genes: IHKEDPDF_03411

4. Maltodextrin phosphorylase (maltohexaose)
   Maltohexaose + phosphate <-> D-glucopyranose 1-phosphate(2-) + Maltopentaose  (cytosol)
   Genes: IHKEDPDF_03411

5. Maltodextrin glucosidase (maltopentaose)
   H2O + Maltopentaose -> D-glucopyranose + Maltotetraose  (cytosol)
   Genes: IHKEDPDF_00402

6. Maltodextrin glucosidase (maltotetraose)
   H2O + Maltotetraose -> D-glucopyranose + Maltotriose  (cytosol)
   Genes: IHKEDPDF_00402

7. Maltodextrin glucosidase (maltotriose)
   H2O + Maltotriose -> D-glucopyranose + maltose  (cytosol)
   Genes: IHKEDPDF_00402

8. Amylomaltase (maltopentaose)
   maltose + Maltopentaose -> D-glucopyranose + Maltohexaose  (cytosol)
   Genes: IHKEDPDF_03410

9. Maltodextrin glucosidase (maltohexaose)
   H2O + Maltohexaose -> D-glucopyranose + Maltopentaose  (cytosol)
   Genes: IHKEDPDF_00402

10. Maltodextrin phosphorylase (maltopentaose)
   Maltopentaose + phosphate <-> D-glucopyranose 1-phosphate(2-) + Maltotetraose  (cytosol)
   Genes: IHKEDPDF_03411

11. Amylomaltase (maltotetraose)
   maltose + Maltotetraose -> D-glucopyranose + Maltopentaose  (cytosol)
   Genes: IHKEDPDF_03410

12. Amylomaltase (maltohexaose)
   maltose + Maltohexaose -> D-glucopyranose + Maltoheptaose  (cytosol)
   Genes: IHKEDPDF_03410

13. Maltodextrin glucosidase (maltoheptaose)
   H2O + Maltoheptaose -> D-glucopyranose + Maltohexaose  (cytosol)
   Genes: IHKEDPDF_00402

14. Amylomaltase (maltotriose)
   maltose + Maltotriose -> D-glucopyranose + Maltotetraose  (cytosol)
   Genes: IHKEDPDF_03410

15. 1,4-alpha-glucan branching enzyme (glycogen -> bglycogen)
   Glycogen -> Branching glycogen  (cytosol)
   Genes: IHKEDPDF_03425

16. Glycogen phosphorylase
   Branching glycogen + phosphate -> D-glucopyranose 1-phosphate(2-)  (cytosol)
   Genes: IHKEDPDF_03411 or IHKEDPDF_03421

17. 1,4-alpha-glucan branching enzyme (glycogen -> bglycogen)
   Branching glycogen -> Glycogen  (cytosol)
   Genes: IHKEDPDF_03424

18. Biomass reaction
   0.000223 (6R)-10-formyltetrahydrofolate(2-) [cytosol] + 0.000223 2-demethylmenaquinol-8 [cytosol] + 2.5e-05 di-mu-sulfido-diiron(2+) [cytosol] + 0.000248 tetra-mu3-sulfido-tetrairon(2+) [cytosol] + 0.000223 5-Methyltetrahydrofolate [cytosol] + 0.000279 acetyl-CoA(4-) [cytosol] + 0.000223 cobamamide [cytosol] + 0.499149 L-alanine [cytosol] + 0.000223 (S)-S-adenosyl-L-methionine [cytosol] + 0.28742 L-argininium(1+) [cytosol] + 0.234232 L-asparagine [cytosol] + 0.234232 L-aspartate(1-) [cytosol] + 75.5522 ATP(4-) [cytosol] + 2e-06 biotinate [cytosol] + 0.004952 calcium(2+) [cytosol] + 0.000223 chorismate(2-) [cytosol] + 0.004952 chloride [cytosol] + 0.002944 Cardiolipin (tetrahexadecanoyl, n-C16:0) [periplasm] + 0.00229 Cardiolipin (tetrahexadec-9-enoyl, n-C16:1) [periplasm] + 0.00118 Cardiolipin (tetraoctadec-11-enoyl, n-C18:1) [periplasm] + 0.000168 coenzyme A(4-) [cytosol] + 2.4e-05 cobalt(2+) [cytosol] + 0.008151 Core oligosaccharide lipid A [extracellular space] + 0.129799 CTP(4-) [cytosol] + 0.000674 copper(2+) [cytosol] + 0.088988 L-cysteine zwitterion [cytosol] + 0.024805 dATP(4-) [cytosol] + 0.025612 dCTP(4-) [cytosol] + 0.025612 dGTP(4-) [cytosol] + 0.024805 dTTP(4-) [cytosol] + 0.000223 enterobactin [cytosol] + 0.000223 FAD [cytosol] + 0.006388 iron(2+) [cytosol] + 0.007428 iron(3+) [cytosol] + 0.255712 L-glutamine [cytosol] + 0.255712 L-glutamate(1-) [cytosol] + 0.595297 glycine [cytosol] + 0.154187 Glycogen [cytosol] + 0.000223 glutathionate(1-) [cytosol] + 0.209121 GTP(4-) [cytosol] + 70.0288 H2O [cytosol] + 0.000223 ferroheme o(2-) [cytosol] + 0.092056 L-histidine zwitterion [cytosol] + 0.282306 L-isoleucine zwitterion [cytosol] + 0.18569 potassium(1+) [cytosol] + 0.437778 L-leucine zwitterion [cytosol] + 3e-06 Lipoate (protein bound) [cytosol] + 0.333448 L-lysinium(1+) [cytosol] + 3.1e-05 malonyl-CoA(5-) [cytosol] + 0.149336 L-methionine [cytosol] + 0.008253 magnesium(2+) [cytosol] + 0.000223 (6R)-5,10-methylenetetrahydrofolate(2-) [cytosol] + 0.000658 manganese(2+) [cytosol] + 7e-06 molybdate [cytosol] + 7e-06 Molybdopterin cytosine dinucleotide [cytosol] + 7e-06 Molybdopterin guanine dinucleotide [cytosol] + 0.000223 menaquinol-8 [cytosol] + 0.001345 Two linked disacharide tripeptide murein units (uncrosslinked, middle of chain) [periplasm] + 0.000605 Two disacharide linked murein units, tripeptide crosslinked tetrapeptide (A2pm->D-ala) (middle of chain) [periplasm] + 0.005381 Two linked disacharide tetrapeptide murein units (uncrosslinked, middle of chain) [periplasm] + 0.005448 Two disacharide linked murein units, tetrapeptide corsslinked tetrapeptide (A2pm->D-ala) (middle of chain) [periplasm] + 0.000673 Three disacharide linked murein units (tetrapeptide crosslinked tetrapeptide (A2pm->D-ala) & tetrapeptide corsslinked tetrapeptide (A2pm->D-ala)) (middle of chain) [periplasm] + 0.001787 NAD(1-) [cytosol] + 4.5e-05 NADH(2-) [cytosol] + 0.000112 NADP(3-) [cytosol] + 0.000335 NADPH(4-) [cytosol] + 0.012379 ammonium [cytosol] + 0.000307 nickel(2+) [cytosol] + 0.044164 1,2-dihexadecanoyl-sn-glycero-3-phosphoethanolamine zwitterion [periplasm] + 0.03435 Phosphatidylethanolamine (dihexadec-9enoyl, n-C16:1) [periplasm] + 0.017704 Phosphatidylethanolamine (dioctadec-11-enoyl, n-C18:1) [periplasm] + 0.010599 Phosphatidylglycerol (dihexadecanoyl, n-C16:0) [periplasm] + 0.008244 Phosphatidylglycerol (dihexadec-9-enoyl, n-C16:1) [periplasm] + 0.004249 Phosphatidylglycerol (dioctadec-11-enoyl, n-C18:1) [periplasm] + 0.180021 L-phenylalanine zwitterion [cytosol] + 0.000223 ferroheme b(2-) [cytosol] + 0.214798 L-proline [cytosol] + 0.03327 1,4-butanediammonium [cytosol] + 0.000223 pyridoxal 5'-phosphate(2-) [cytosol] + 0.000223 ubiquinol-8 [cytosol] + 0.000223 riboflavin [cytosol] + 0.209684 L-serine [cytosol] + 0.000223 siroheme(8-) [cytosol] + 0.004126 sulfate [cytosol] + 0.006744 spermidine(3+) [cytosol] + 9.8e-05 succinyl-CoA(5-) [cytosol] + 0.000223 (6S)-5,6,7,8-tetrahydrofolate(2-) [cytosol] + 0.000223 thiamine(1+) diphosphate(3-) [cytosol] + 0.246506 L-threonine zwitterion [cytosol] + 0.055234 L-tryptophan zwitterion [cytosol] + 0.133993 L-tyrosine [cytosol] + 5.5e-05 ditrans,polycis-undecaprenyl diphosphate(3-) [cytosol] + 0.140101 UTP(4-) [cytosol] + 0.411184 L-valine zwitterion [cytosol] + 0.000324 zinc(2+) [cytosol] -> 75.3772 ADP(3-) [cytosol] + 75.3772 hydron [cytosol] + 75.3732 phosphate [cytosol] + 0.749831 diphosphate(3-) [cytosol]

19. Ribonucleoside-diphosphate reductase (ADP)
   ADP(3-) + Reduced thioredoxin -> dADP(3-) + H2O + Oxidized thioredoxin  (cytosol)
   Genes: (IHKEDPDF_02592 and IHKEDPDF_02237 and IHKEDPDF_02238) or (IHKEDPDF_03780 and IHKEDPDF_02237 and IHKEDPDF_02238)

20. Thioredoxin reductase (NADPH)
   hydron + NADPH(4-) + Oxidized thioredoxin -> NADP(3-) + Reduced thioredoxin  (cytosol)
   Genes: (IHKEDPDF_00887 and IHKEDPDF_03780) or (IHKEDPDF_02592 and IHKEDPDF_00887)

21. Ribonucleoside-diphosphate reductase (CDP)
   CDP(3-) + Reduced thioredoxin -> dCDP(3-) + H2O + Oxidized thioredoxin  (cytosol)
   Genes: (IHKEDPDF_03780 and IHKEDPDF_02237 and IHKEDPDF_02238) or (IHKEDPDF_02592 and IHKEDPDF_02237 and IHKEDPDF_02238)

22. Ribonucleoside-diphosphate reductase (UDP)
   Reduced thioredoxin + UDP(3-) -> dUDP(3-) + H2O + Oxidized thioredoxin  (cytosol)
   Genes: (IHKEDPDF_03780 and IHKEDPDF_02237 and IHKEDPDF_02238) or (IHKEDPDF_02237 and IHKEDPDF_02238 and IHKEDPDF_02592)

23. Phosphoadenylyl-sulfate reductase (thioredoxin)
   3'-phosphonato-5'-adenylyl sulfate(4-) + Reduced thioredoxin -> 2 hydron + adenosine 3',5'-bismonophosphate(4-) + sulfite + Oxidized thioredoxin  (cytosol)
   Genes: (IHKEDPDF_02592 and IHKEDPDF_02766) or (IHKEDPDF_03780 and IHKEDPDF_02766)

24. FMN adenylyltransferase
   ATP(4-) + FMN + hydron -> FAD + diphosphate(3-)  (cytosol)
   Genes: IHKEDPDF_00022

25. Glutamyl-tRNA reductase
   L-Glutamyl-tRNA(Glu) + hydron + NADPH(4-) -> (S)-4-amino-5-oxopentanoic acid + NADP(3-) + TRNA (Glu)  (cytosol)
   Genes: IHKEDPDF_01205

26. Glutamyl-tRNA synthetase
   ATP(4-) + L-glutamate(1-) + TRNA (Glu) -> adenosine 5'-monophosphate(2-) + L-Glutamyl-tRNA(Glu) + diphosphate(3-)  (cytosol)
   Genes: IHKEDPDF_02406

27. glutamate dehydrogenase (NADP)
   L-glutamate(1-) + H2O + NADP(3-) <-> 2-oxoglutarate(2-) + hydron + NADPH(4-) + ammonium  (cytosol)
   Genes: IHKEDPDF_01766 or (IHKEDPDF_03206 and IHKEDPDF_03205)
   Rhea 11612

28. Beta-ketoacyl-ACP synthase
   Acetyl-ACP + hydron + Malonyl-[acyl-carrier protein] -> Acyl carrier protein + Acetoacetyl-ACP + CO2  (cytosol)
   Genes: IHKEDPDF_02329 or IHKEDPDF_01091

29. Acyl-[acyl-carrier-protein] synthetase (n-C14:0)
   Acyl carrier protein + ATP(4-) + tetradecanoate -> adenosine 5'-monophosphate(2-) + Myristoyl-ACP (n-C14:0ACP) + diphosphate(3-)  (cytosol)
   Genes: IHKEDPDF_01090 and IHKEDPDF_02841

30. Endotoxin Synthesis (myristoyl transferase)
   KDO(2)-lipid IV(A) with laurate + Myristoyl-ACP (n-C14:0ACP) -> Acyl carrier protein + (Kdo)2-lipid A(6-) (E. coli)  (cytosol)
   Genes: IHKEDPDF_01860

31. Malonyl-CoA-ACP transacylase
   Acyl carrier protein + malonyl-CoA(5-) <-> coenzyme A(4-) + Malonyl-[acyl-carrier protein]  (cytosol)
   Genes: IHKEDPDF_01090 and IHKEDPDF_01088

32. Malonyl-ACP decarboxylase
   hydron + Malonyl-[acyl-carrier protein] -> Acetyl-ACP + CO2  (cytosol)
   Genes: IHKEDPDF_02329

33. Acetyl-CoA ACP transacylase
   Acyl carrier protein + acetyl-CoA(4-) <-> Acetyl-ACP + coenzyme A(4-)  (cytosol)
   Genes: IHKEDPDF_01090 and IHKEDPDF_01087

34. Acyl-carrier protein synthase
   Apoprotein + coenzyme A(4-) -> Acyl carrier protein + hydron + adenosine 3',5'-bismonophosphate(4-)  (cytosol)
   Genes: IHKEDPDF_02573 or IHKEDPDF_03468

35. Acyl-[acyl-carrier-protein] synthetase  (n-C14:1)
   Acyl carrier protein + ATP(4-) + myristoleate -> adenosine 5'-monophosphate(2-) + diphosphate(3-) + Cis-tetradec-7-enoyl-[acyl-carrier protein] (n-C14:1)  (cytosol)
   Genes: IHKEDPDF_01090 and IHKEDPDF_02841

36. 3-oxoacyl-[acyl-carrier-protein] synthase (n-C16:1)
   hydron + Malonyl-[acyl-carrier protein] + Cis-tetradec-7-enoyl-[acyl-carrier protein] (n-C14:1) -> 3-oxo-cis-palm-9-eoyl-[acyl-carrier protein] + Acyl carrier protein + CO2  (cytosol)
   Genes: IHKEDPDF_02329

37. 3-oxoacyl-[acyl-carrier-protein] reductase (n-C16:1)
   3-oxo-cis-palm-9-eoyl-[acyl-carrier protein] + hydron + NADPH(4-) -> (R)-3-hydroxy-cis-palm-9-eoyl-[acyl-carrier protein] + NADP(3-)  (cytosol)
   Genes: IHKEDPDF_01089

38. 3-hydroxyacyl-[acyl-carrier-protein] dehydratase (n-C16:1)
   (R)-3-hydroxy-cis-palm-9-eoyl-[acyl-carrier protein] -> H2O + Trans-3-cis-9-palmitoleoyl-[acyl-carrier protein]  (cytosol)
   Genes: IHKEDPDF_00953 or IHKEDPDF_00174

39. Enoyl-[acyl-carrier-protein] reductase (NADH) (n-C16:1)
   hydron + NADH(2-) + Trans-3-cis-9-palmitoleoyl-[acyl-carrier protein] -> Cis-hexadec-9-enoyl-[acyl-carrier protein] (n-C16:1) + NAD(1-)  (cytosol)
   Genes: IHKEDPDF_01290

40. Endotoxin Synthesis (palmitoleoyl ACP)
   Cis-hexadec-9-enoyl-[acyl-carrier protein] (n-C16:1) + (KDO)2-lipid IVA(6-) -> Acyl carrier protein + KDO(2)-lipid IV(A) with palmitoleoyl  (cytosol)
   Genes: IHKEDPDF_02384

41. Acyl-[acyl-carrier-protein] synthetase  (n-C16:0)
   Acyl carrier protein + ATP(4-) + hexadecanoate -> adenosine 5'-monophosphate(2-) + Palmitoyl-ACP (n-C16:0ACP) + diphosphate(3-)  (cytosol)
   Genes: IHKEDPDF_01090 and IHKEDPDF_02841

42. Glycerol-3-phosphate acyltransferase (C16:0)
   sn-glycerol 3-phosphate(2-) + Palmitoyl-ACP (n-C16:0ACP) -> 1-palmitoyl-sn-glycerol 3-phosphate(2-) + Acyl carrier protein  (cytosol)
   Genes: IHKEDPDF_01090 and IHKEDPDF_04044

43. 1-hexadecanoyl-sn-glycerol 3-phosphate O-acyltransferase (n-C16:0)
   1-palmitoyl-sn-glycerol 3-phosphate(2-) + Palmitoyl-ACP (n-C16:0ACP) -> Acyl carrier protein + 1,2-dihexadecanoyl-sn-glycerol-3-phosphate(2-)  (cytosol)
   Genes: IHKEDPDF_03017

44. Acyl-[acyl-carrier-protein] synthetase  (n-C16:1)
   Acyl carrier protein + ATP(4-) + palmitoleate -> adenosine 5'-monophosphate(2-) + Cis-hexadec-9-enoyl-[acyl-carrier protein] (n-C16:1) + diphosphate(3-)  (cytosol)
   Genes: IHKEDPDF_02841 and IHKEDPDF_01090

45. 3-oxoacyl-[acyl-carrier-protein] synthase (n-C18:1)
   hydron + Cis-hexadec-9-enoyl-[acyl-carrier protein] (n-C16:1) + Malonyl-[acyl-carrier protein] -> 3-oxo-cis-vacc-11-enoyl-[acyl-carrier protein] + Acyl carrier protein + CO2  (cytosol)
   Genes: IHKEDPDF_01091

46. 3-oxoacyl-[acyl-carrier-protein] reductase (n-C18:1)
   3-oxo-cis-vacc-11-enoyl-[acyl-carrier protein] + hydron + NADPH(4-) -> (R)-3-hydroxy-cis-vacc-11-enoyl-[acyl-carrier protein] + NADP(3-)  (cytosol)
   Genes: IHKEDPDF_01089

47. 3-hydroxyacyl-[acyl-carrier-protein] dehydratase (n-C18:1)
   (R)-3-hydroxy-cis-vacc-11-enoyl-[acyl-carrier protein] -> H2O + Trans-3-cis-11-vacceoyl-[acyl-carrier protein]  (cytosol)
   Genes: IHKEDPDF_00953 or IHKEDPDF_00174

48. Enoyl-[acyl-carrier-protein] reductase (NADH) (n-C18:1)
   hydron + NADH(2-) + Trans-3-cis-11-vacceoyl-[acyl-carrier protein] -> NAD(1-) + Cis-octadec-11-enoyl-[acyl-carrier protein] (n-C18:1)  (cytosol)
   Genes: IHKEDPDF_01290

49. Glycerol-3-phosphate acyltransferase (C18:1)
   sn-glycerol 3-phosphate(2-) + Cis-octadec-11-enoyl-[acyl-carrier protein] (n-C18:1) -> 1-octadec-11-enoyl-sn-glycerol 3-phosphate + Acyl carrier protein  (cytosol)
   Genes: IHKEDPDF_01090 and IHKEDPDF_04044

50. 1-octadec-7-enoyl-sn-glycerol 3-phosphate O-acyltransferase (n-C18:1)
   1-octadec-11-enoyl-sn-glycerol 3-phosphate + Cis-octadec-11-enoyl-[acyl-carrier protein] (n-C18:1) -> Acyl carrier protein + 1,2-dioctadec-11-enoyl-sn-glycerol 3-phosphate  (cytosol)
   Genes: IHKEDPDF_03017

51. UDP-N-acetylglucosamine acyltransferase
   (R)-3-Hydroxytetradecanoyl-[acyl-carrier protein] + UDP-N-acetyl-alpha-D-glucosamine(2-) <-> Acyl carrier protein + UDP-3-O-[(3R)-3-hydroxytetradecanoyl]-N-acetylglucosamine(2-)  (cytosol)
   Genes: IHKEDPDF_01090 and IHKEDPDF_00175

52. Acyl-[acyl-carrier-protein] synthetase  (n-C18:1)
   Acyl carrier protein + ATP(4-) + oleate -> adenosine 5'-monophosphate(2-) + Cis-octadec-11-enoyl-[acyl-carrier protein] (n-C18:1) + diphosphate(3-)  (cytosol)
   Genes: IHKEDPDF_01090 and IHKEDPDF_02841

53. Acyl-(acyl carrier protein):phosphate acyltransferase (C18:1)
   hydron + Cis-octadec-11-enoyl-[acyl-carrier protein] (n-C18:1) + phosphate -> Acyl carrier protein + Octadecanoyl-phosphate (n-C18:1)  (cytosol)
   Genes: IHKEDPDF_01090 and IHKEDPDF_01086

54. Acyl-[acyl-carrier-protein] synthetase  (n-C10:0)
   Acyl carrier protein + ATP(4-) + decanoate -> adenosine 5'-monophosphate(2-) + Decanoyl-ACP (n-C10:0ACP) + diphosphate(3-)  (cytosol)
   Genes: IHKEDPDF_01090 and IHKEDPDF_02841

55. 3-oxoacyl-[acyl-carrier-protein] synthase (n-C12:0)
   Decanoyl-ACP (n-C10:0ACP) + hydron + Malonyl-[acyl-carrier protein] -> 3-Oxododecanoyl-[acyl-carrier protein] + Acyl carrier protein + CO2  (cytosol)
   Genes: IHKEDPDF_01091 or IHKEDPDF_02329

56. 3-oxoacyl-[acyl-carrier-protein] reductase (n-C12:0)
   3-Oxododecanoyl-[acyl-carrier protein] + hydron + NADPH(4-) <-> (R)-3-Hydroxydodecanoyl-[acyl-carrier protein] + NADP(3-)  (cytosol)
   Genes: IHKEDPDF_01089

57. 3-hydroxyacyl-[acyl-carrier-protein] dehydratase (n-C12:0)
   (R)-3-Hydroxydodecanoyl-[acyl-carrier protein] -> H2O + Trans-Dodec-2-enoyl-[acyl-carrier protein]  (cytosol)
   Genes: IHKEDPDF_00174 or IHKEDPDF_00953

58. Enoyl-[acyl-carrier-protein] reductase (NADPH) (n-C12:0)
   hydron + NADPH(4-) + Trans-Dodec-2-enoyl-[acyl-carrier protein] -> Dodecanoyl-ACP (n-C12:0ACP) + NADP(3-)  (cytosol)
   Genes: IHKEDPDF_01290

59. Endotoxin Synthesis (lauroyl transferase)
   Dodecanoyl-ACP (n-C12:0ACP) + (KDO)2-lipid IVA(6-) -> Acyl carrier protein + KDO(2)-lipid IV(A) with laurate  (cytosol)
   Genes: IHKEDPDF_01051

60. Acyl-[acyl-carrier-protein] synthetase  (n-C8:0)
   Acyl carrier protein + ATP(4-) + octanoate -> adenosine 5'-monophosphate(2-) + Octanoyl-ACP (n-C8:0ACP) + diphosphate(3-)  (cytosol)
   Genes: IHKEDPDF_01090 and IHKEDPDF_02841

61. 3-oxoacyl-[acyl-carrier-protein] synthase (n-C10:0)
   hydron + Malonyl-[acyl-carrier protein] + Octanoyl-ACP (n-C8:0ACP) -> 3-Oxodecanoyl-[acyl-carrier protein] + Acyl carrier protein + CO2  (cytosol)
   Genes: IHKEDPDF_02329 or IHKEDPDF_01091

62. 3-oxoacyl-[acyl-carrier-protein] reductase (n-C10:0)
   3-Oxodecanoyl-[acyl-carrier protein] + hydron + NADPH(4-) <-> (R)-3-Hydroxydecanoyl-[acyl-carrier protein] + NADP(3-)  (cytosol)
   Genes: IHKEDPDF_01089

63. 3-hydroxyacyl-[acyl-carrier-protein] dehydratase (n-C10:0)
   (R)-3-Hydroxydecanoyl-[acyl-carrier protein] -> H2O + Trans-Dec-2-enoyl-[acyl-carrier protein]  (cytosol)
   Genes: IHKEDPDF_00953 or IHKEDPDF_00174

64. Trans-2-decenoyl-ACP isomerase
   Trans-Dec-2-enoyl-[acyl-carrier protein] <-> Cis-dec-3-enoyl-[acyl-carrier protein] (n-C10:1)  (cytosol)
   Genes: IHKEDPDF_00953

65. 3-oxoacyl-[acyl-carrier-protein] synthase (n-C12:1)
   Cis-dec-3-enoyl-[acyl-carrier protein] (n-C10:1) + hydron + Malonyl-[acyl-carrier protein] -> 3-oxo-cis-dodec-5-enoyl-[acyl-carrier protein] + Acyl carrier protein + CO2  (cytosol)
   Genes: IHKEDPDF_02329

66. 3-oxoacyl-[acyl-carrier-protein] reductase (n-C12:1)
   3-oxo-cis-dodec-5-enoyl-[acyl-carrier protein] + hydron + NADPH(4-) -> (R)-3-hydroxy-cis-dodec-5-enoyl-[acyl-carrier protein] + NADP(3-)  (cytosol)
   Genes: IHKEDPDF_01089

67. 3-hydroxyacyl-[acyl-carrier-protein] dehydratase (n-C12:1)
   (R)-3-hydroxy-cis-dodec-5-enoyl-[acyl-carrier protein] -> H2O + Trans-3-cis-5-dodecenoyl-[acyl-carrier protein]  (cytosol)
   Genes: IHKEDPDF_00953 or IHKEDPDF_00174

68. Enoyl-[acyl-carrier-protein] reductase (NADPH) (n-C12:1)
   hydron + NADPH(4-) + Trans-3-cis-5-dodecenoyl-[acyl-carrier protein] -> Cis-dodec-5-enoyl-[acyl-carrier protein] (n-C12:1) + NADP(3-)  (cytosol)
   Genes: IHKEDPDF_01290

69. 3-oxoacyl-[acyl-carrier-protein] synthase (n-C14:1)
   Cis-dodec-5-enoyl-[acyl-carrier protein] (n-C12:1) + hydron + Malonyl-[acyl-carrier protein] -> 3-oxo-cis-myristol-7-eoyl-[acyl-carrier protein] + Acyl carrier protein + CO2  (cytosol)
   Genes: IHKEDPDF_02329

70. 3-oxoacyl-[acyl-carrier-protein] reductase (n-C14:1)
   3-oxo-cis-myristol-7-eoyl-[acyl-carrier protein] + hydron + NADPH(4-) -> (R)-3-hydroxy-cis-myristol-7-eoyl-[acyl-carrier protein] + NADP(3-)  (cytosol)
   Genes: IHKEDPDF_01089

71. 3-hydroxyacyl-[acyl-carrier-protein] dehydratase (n-C14:1)
   (R)-3-hydroxy-cis-myristol-7-eoyl-[acyl-carrier protein] -> H2O + Trans-3-cis-7-myristoleoyl-[acyl-carrier protein]  (cytosol)
   Genes: IHKEDPDF_00953 or IHKEDPDF_00174

72. Enoyl-[acyl-carrier-protein] reductase (NADPH) (n-C14:1)
   hydron + NADPH(4-) + Trans-3-cis-7-myristoleoyl-[acyl-carrier protein] -> NADP(3-) + Cis-tetradec-7-enoyl-[acyl-carrier protein] (n-C14:1)  (cytosol)
   Genes: IHKEDPDF_01290

73. Glycerol-3-phosphate acyltransferase (C14:1)
   sn-glycerol 3-phosphate(2-) + Cis-tetradec-7-enoyl-[acyl-carrier protein] (n-C14:1) -> 1-tetradec-7-enoyl-sn-glycerol 3-phosphate + Acyl carrier protein  (cytosol)
   Genes: IHKEDPDF_01090 and IHKEDPDF_04044

74. 1-tetradec-7-enoyl-sn-glycerol 3-phosphate O-acyltransferase (n-C14:1)
   1-tetradec-7-enoyl-sn-glycerol 3-phosphate + Cis-tetradec-7-enoyl-[acyl-carrier protein] (n-C14:1) -> Acyl carrier protein + 1,2-ditetradec-7-enoyl-sn-glycerol 3-phosphate  (cytosol)
   Genes: IHKEDPDF_03017

75. Acyl-[acyl-carrier-protein] synthetase  (n-C18:0)
   Acyl carrier protein + ATP(4-) + octadecanoate -> adenosine 5'-monophosphate(2-) + Octadecanoyl-ACP (n-C18:0ACP) + diphosphate(3-)  (cytosol)
   Genes: IHKEDPDF_01090 and IHKEDPDF_02841

76. Glycerol-3-phosphate acyltransferase (C18:0)
   sn-glycerol 3-phosphate(2-) + Octadecanoyl-ACP (n-C18:0ACP) -> 1-stearoyl-sn-glycero-3-phosphate(2-) + Acyl carrier protein  (cytosol)
   Genes: IHKEDPDF_01090 and IHKEDPDF_04044

77. 1-octadecanoyl-sn-glycerol 3-phosphate O-acyltransferase (n-C18:0)
   1-stearoyl-sn-glycero-3-phosphate(2-) + Octadecanoyl-ACP (n-C18:0ACP) -> Acyl carrier protein + 1,2-dioctadecanoyl-sn-glycerol 3-phosphate  (cytosol)
   Genes: IHKEDPDF_03017

78. Acyl-[acyl-carrier-protein] synthetase  (n-C12:0)
   Acyl carrier protein + ATP(4-) + dodecanoate -> adenosine 5'-monophosphate(2-) + Dodecanoyl-ACP (n-C12:0ACP) + diphosphate(3-)  (cytosol)
   Genes: IHKEDPDF_01090 and IHKEDPDF_02841

79. 1-tetradecanoyl-sn-glycerol 3-phosphate O-acyltransferase (n-C12:0)
   1-lauroyl-sn-glycerol 3-phosphate(2-) + Dodecanoyl-ACP (n-C12:0ACP) -> Acyl carrier protein + 1,2-didodecanoyl-sn-glycerol 3-phosphate  (cytosol)
   Genes: IHKEDPDF_03017

80. Phosphatidate phosphatase (n-C12:0)
   H2O + 1,2-didodecanoyl-sn-glycerol 3-phosphate -> 1,2-dilauroyl-sn-glycerol + phosphate  (cytosol)
   Genes: IHKEDPDF_01279

81. Diacylglycerol kinase (n-C12:0)
   1,2-dilauroyl-sn-glycerol + ATP(4-) -> ADP(3-) + hydron + 1,2-didodecanoyl-sn-glycerol 3-phosphate  (cytosol)
   Genes: IHKEDPDF_04045

82. CDP-diacylglycerol synthetase (n-C12:0)
   CTP(4-) + hydron + 1,2-didodecanoyl-sn-glycerol 3-phosphate -> CDP-1,2-didodecanoylglycerol + diphosphate(3-)  (cytosol)
   Genes: IHKEDPDF_01410

83. Phosphatidylglycerol synthase (n-C12:0)
   CDP-1,2-didodecanoylglycerol + sn-glycerol 3-phosphate(2-) -> cytidine 5'-monophosphate(2-) + hydron + Phosphatidylglycerophosphate (didodecanoyl, n-C12:0)  (cytosol)
   Genes: IHKEDPDF_01916

84. Phosphatidylglycerol phosphate phosphatase (n-C14:0)
   H2O + Phosphatidylglycerophosphate (didodecanoyl, n-C12:0) -> Phosphatidylglycerol (didodecanoyl, n-C12:0) + phosphate  (cytosol)
   Genes: IHKEDPDF_00417 or IHKEDPDF_01279

85. Lysophospholipase L2 (acyltransferase, 2-acyl-glycerophosphoglycerol, n-C12:0)
   2-Acyl-sn-glycero-3-phosphoglycerol (n-C12:0) + Phosphatidylglycerol (didodecanoyl, n-C12:0) -> Acyl phosphatidylglycerol (n-C12:0) + sn-glycero-3-phosphoglycerol(1-)  (cytosol)
   Genes: IHKEDPDF_03824

86. Lysophospholipase L2 (acyltransferase, 2-acyl-glycerophosphoethanolamine, n-C12:0)
   2-Acyl-sn-glycero-3-phosphoethanolamine (n-C12:0) + Phosphatidylglycerol (didodecanoyl, n-C12:0) -> Acyl phosphatidylglycerol (n-C12:0) + glycerophosphatidylethanolamine  (cytosol)
   Genes: IHKEDPDF_03824

87. FAD reductase
   FAD + hydron + NADH(2-) -> FADH2(2-) + NAD(1-)  (cytosol)
   Genes: IHKEDPDF_03841

88. Fe(III) reduction
   FADH2(2-) + 2 iron(3+) -> FAD + 2 iron(2+) + 2 hydron  (cytosol)
   Genes: IHKEDPDF_03841

89. Sirohydrochlorin ferrochelatase
   iron(2+) + Sirohydrochlorin -> 3 hydron + siroheme(8-)  (cytosol)
   Genes: IHKEDPDF_03363

90. FMN reductase
   FMN + hydron + NADPH(4-) -> FMNH2(2-) + NADP(3-)  (cytosol)
   Genes: IHKEDPDF_03841 or IHKEDPDF_00936 or (IHKEDPDF_02768 and IHKEDPDF_02767)

91. FMNH2-dependent monooxygenase
   FMNH2(2-) + isethionate + dioxygen -> FMN + (Z)-1,2-ethenediol + H2O + hydron + sulfite  (cytosol)
   Genes: IHKEDPDF_00934

92. Acid phosphatase (FMN)
   FMN + H2O -> phosphate + riboflavin  (cytosol)
   Genes: IHKEDPDF_03812 or IHKEDPDF_00445 or IHKEDPDF_00843

93. Riboflavin kinase
   ATP(4-) + riboflavin -> ADP(3-) + FMN + hydron  (cytosol)
   Genes: IHKEDPDF_00022

94. FMN reductase
   FMN + hydron + NADH(2-) -> FMNH2(2-) + NAD(1-)  (cytosol)
   Genes: IHKEDPDF_00936 or IHKEDPDF_03841

95. FMNH2-dependent monooxygenase (ethanesulfonate)
   ethanesulfonate + FMNH2(2-) + dioxygen -> acetaldehyde + FMN + H2O + hydron + sulfite  (cytosol)
   Genes: IHKEDPDF_00934

96. 5,10-methylenetetrahydrofolate reductase (NADH)
   2 hydron + (6R)-5,10-methylenetetrahydrofolate(2-) + NADH(2-) -> 5-Methyltetrahydrofolate + NAD(1-)  (cytosol)
   Genes: IHKEDPDF_03941

97. Methionine synthase
   5-Methyltetrahydrofolate + L-homocysteine zwitterion -> hydron + L-methionine + (6S)-5,6,7,8-tetrahydrofolate(2-)  (cytosol)
   Genes: IHKEDPDF_04019 or IHKEDPDF_03828

98. Beta-ketoacyl-ACP synthase (2)
   acetyl-CoA(4-) + hydron + Malonyl-[acyl-carrier protein] -> Acetoacetyl-ACP + CO2 + coenzyme A(4-)  (cytosol)
   Genes: IHKEDPDF_01087

99. 3-oxoacyl-[acyl-carrier-protein] reductase (n-C4:0)
   Acetoacetyl-ACP + hydron + NADPH(4-) <-> (3R)-3-Hydroxyacyl-[acyl-carrier protein] + NADP(3-)  (cytosol)
   Genes: IHKEDPDF_01089

100. 3-hydroxyacyl-[acyl-carrier-protein] dehydratase (n-C4:0)
   (3R)-3-Hydroxyacyl-[acyl-carrier protein] -> But-2-enoyl-[acyl-carrier protein] + H2O  (cytosol)
   Genes: IHKEDPDF_00953 or IHKEDPDF_00174

101. Enoyl-[acyl-carrier-protein] reductase (NADPH) (n-C4:0)
   But-2-enoyl-[acyl-carrier protein] + hydron + NADPH(4-) -> Butyryl-ACP (n-C4:0ACP) + NADP(3-)  (cytosol)
   Genes: IHKEDPDF_01290

102. 3-oxoacyl-[acyl-carrier-protein] synthase (n-C6:0)
   Butyryl-ACP (n-C4:0ACP) + hydron + Malonyl-[acyl-carrier protein] -> 3-Oxohexanoyl-[acyl-carrier protein] + Acyl carrier protein + CO2  (cytosol)
   Genes: IHKEDPDF_01091 or IHKEDPDF_02329

103. 3-oxoacyl-[acyl-carrier-protein] reductase (n-C6:0)
   3-Oxohexanoyl-[acyl-carrier protein] + hydron + NADPH(4-) <-> (R)-3-Hydroxyhexanoyl-[acyl-carrier protein] + NADP(3-)  (cytosol)
   Genes: IHKEDPDF_01089

104. 3-hydroxyacyl-[acyl-carrier-protein] dehydratase (n-C6:0)
   (R)-3-Hydroxyhexanoyl-[acyl-carrier protein] -> H2O + Trans-Hex-2-enoyl-[acyl-carrier protein]  (cytosol)
   Genes: IHKEDPDF_00953 or IHKEDPDF_00174

105. Enoyl-[acyl-carrier-protein] reductase (NADPH) (n-C6:0)
   hydron + NADPH(4-) + Trans-Hex-2-enoyl-[acyl-carrier protein] -> Hexanoyl-ACP (n-C6:0ACP) + NADP(3-)  (cytosol)
   Genes: IHKEDPDF_01290

106. 3-oxoacyl-[acyl-carrier-protein] synthase (n-C8:0)
   hydron + Hexanoyl-ACP (n-C6:0ACP) + Malonyl-[acyl-carrier protein] -> 3-Oxooctanoyl-[acyl-carrier protein] + Acyl carrier protein + CO2  (cytosol)
   Genes: IHKEDPDF_02329 or IHKEDPDF_01091

107. 3-oxoacyl-[acyl-carrier-protein] reductase (n-C8:0)
   3-Oxooctanoyl-[acyl-carrier protein] + hydron + NADPH(4-) <-> (R)-3-Hydroxyoctanoyl-[acyl-carrier protein] + NADP(3-)  (cytosol)
   Genes: IHKEDPDF_01089

108. 3-hydroxyacyl-[acyl-carrier-protein] dehydratase (n-C8:0)
   (R)-3-Hydroxyoctanoyl-[acyl-carrier protein] -> H2O + Trans-Oct-2-enoyl-[acyl-carrier protein]  (cytosol)
   Genes: IHKEDPDF_00953 or IHKEDPDF_00174

109. Enoyl-[acyl-carrier-protein] reductase (NADPH) (n-C8:0)
   hydron + NADPH(4-) + Trans-Oct-2-enoyl-[acyl-carrier protein] -> NADP(3-) + Octanoyl-ACP (n-C8:0ACP)  (cytosol)
   Genes: IHKEDPDF_01290

110. Fatty-acyl-ACP hydrolase
   H2O + Octanoyl-ACP (n-C8:0ACP) -> Acyl carrier protein + hydron + octanoate  (cytosol)
   Genes: IHKEDPDF_00403

111. CDP-diacylglycerol synthetase (n-C16:1)
   CTP(4-) + hydron + 1,2-dihexadec-9-enoyl-sn-glycerol 3-phosphate -> CDP-1,2-dihexadec-9-enoylglycerol + diphosphate(3-)  (cytosol)
   Genes: IHKEDPDF_00169

112. CDP-Diacylglycerol pyrophostatase (n-C16:1)
   CDP-1,2-dihexadec-9-enoylglycerol + H2O -> cytidine 5'-monophosphate(2-) + 2 hydron + 1,2-dihexadec-9-enoyl-sn-glycerol 3-phosphate  (cytosol)
   Genes: IHKEDPDF_03918

113. Phosphatidate phosphatase (n-C16:1)
   H2O + 1,2-dihexadec-9-enoyl-sn-glycerol 3-phosphate -> 1,2-di-palmitoleoyl-2-sn-glycerol + phosphate  (cytosol)
   Genes: IHKEDPDF_01279

114. Diacylglycerol kinase (n-C16:1)
   1,2-di-palmitoleoyl-2-sn-glycerol + ATP(4-) -> ADP(3-) + hydron + 1,2-dihexadec-9-enoyl-sn-glycerol 3-phosphate  (cytosol)
   Genes: IHKEDPDF_04045

115. Ribonucleoside-diphosphate reductase (ADP) (glutaredoxin)
   ADP(3-) + Glutaredoxin (reduced) -> dADP(3-) + Glutaredoxin (oxidized) + H2O  (cytosol)
   Genes: (IHKEDPDF_02677 and IHKEDPDF_02678 and IHKEDPDF_01061) or (IHKEDPDF_02677 and IHKEDPDF_02678 and IHKEDPDF_03611) or (IHKEDPDF_00848 and IHKEDPDF_02677 and IHKEDPDF_02678) or (IHKEDPDF_02677 and IHKEDPDF_02678 and IHKEDPDF_01657)

116. Glutaredoxin reductase
   Glutaredoxin (oxidized) + 2 glutathionate(1-) -> Glutaredoxin (reduced) + glutathione disulfide(2-)  (cytosol)
   Genes: IHKEDPDF_01061 or IHKEDPDF_03611 or IHKEDPDF_01657 or IHKEDPDF_00848

117. Ribonucleoside-diphosphate reductase (CDP) (glutaredoxin)
   CDP(3-) + Glutaredoxin (reduced) -> dCDP(3-) + Glutaredoxin (oxidized) + H2O  (cytosol)
   Genes: (IHKEDPDF_00848 and IHKEDPDF_02677 and IHKEDPDF_02678) or (IHKEDPDF_02677 and IHKEDPDF_02678 and IHKEDPDF_03611) or (IHKEDPDF_02677 and IHKEDPDF_02678 and IHKEDPDF_01061) or (IHKEDPDF_02677 and IHKEDPDF_02678 and IHKEDPDF_01657)

118. Ribonucleoside-diphosphate reductase (UDP) (glutaredoxin)
   Glutaredoxin (reduced) + UDP(3-) -> dUDP(3-) + Glutaredoxin (oxidized) + H2O  (cytosol)
   Genes: (IHKEDPDF_00848 and IHKEDPDF_02677 and IHKEDPDF_02678) or (IHKEDPDF_02677 and IHKEDPDF_02678 and IHKEDPDF_03611) or (IHKEDPDF_02677 and IHKEDPDF_02678 and IHKEDPDF_01657) or (IHKEDPDF_02677 and IHKEDPDF_02678 and IHKEDPDF_01061)

119. Phosphoadenylyl-sulfate reductase (glutaredoxin)
   Glutaredoxin (reduced) + 3'-phosphonato-5'-adenylyl sulfate(4-) -> Glutaredoxin (oxidized) + 2 hydron + adenosine 3',5'-bismonophosphate(4-) + sulfite  (cytosol)
   Genes: (IHKEDPDF_03611 and IHKEDPDF_02766) or (IHKEDPDF_00848 and IHKEDPDF_02766) or (IHKEDPDF_01061 and IHKEDPDF_02766) or (IHKEDPDF_01657 and IHKEDPDF_02766)

120. CDP-diacylglycerol synthetase (n-C18:1)
   CTP(4-) + hydron + 1,2-dioctadec-11-enoyl-sn-glycerol 3-phosphate -> CDP-1,2-dioctadec-11-enoylglycerol + diphosphate(3-)  (cytosol)
   Genes: IHKEDPDF_00169

121. CDP-Diacylglycerol pyrophostatase (n-C18:1)
   CDP-1,2-dioctadec-11-enoylglycerol + H2O -> cytidine 5'-monophosphate(2-) + 2 hydron + 1,2-dioctadec-11-enoyl-sn-glycerol 3-phosphate  (cytosol)
   Genes: IHKEDPDF_03918

122. Phosphatidate phosphatase (n-C18:1)
   H2O + 1,2-dioctadec-11-enoyl-sn-glycerol 3-phosphate -> 1,2-di-[(11Z)-octadecenoyl]glycerol + phosphate  (cytosol)
   Genes: IHKEDPDF_01279

123. Diacylglycerol kinase (n-C18:1)
   1,2-di-[(11Z)-octadecenoyl]glycerol + ATP(4-) -> ADP(3-) + hydron + 1,2-dioctadec-11-enoyl-sn-glycerol 3-phosphate  (cytosol)
   Genes: IHKEDPDF_04045

124. Enoyl-[acyl-carrier-protein] reductase (NADH) (n-C14:1)
   hydron + NADH(2-) + Trans-3-cis-7-myristoleoyl-[acyl-carrier protein] -> NAD(1-) + Cis-tetradec-7-enoyl-[acyl-carrier protein] (n-C14:1)  (cytosol)
   Genes: IHKEDPDF_01290

125. Fatty-acyl-ACP hydrolase
   H2O + Cis-tetradec-7-enoyl-[acyl-carrier protein] (n-C14:1) -> Acyl carrier protein + hydron + myristoleate  (cytosol)
   Genes: IHKEDPDF_00403

126. Enoyl-[acyl-carrier-protein] reductase (NADPH) (n-C18:1)
   hydron + NADPH(4-) + Trans-3-cis-11-vacceoyl-[acyl-carrier protein] -> NADP(3-) + Cis-octadec-11-enoyl-[acyl-carrier protein] (n-C18:1)  (cytosol)
   Genes: IHKEDPDF_01290

127. 3-oxoacyl-[acyl-carrier-protein] reductase (n-C14:0)
   3-Oxotetradecanoyl-[acyl-carrier protein] + hydron + NADPH(4-) <-> (R)-3-Hydroxytetradecanoyl-[acyl-carrier protein] + NADP(3-)  (cytosol)
   Genes: IHKEDPDF_01089

128. UDP-3-O-(3-hydroxymyristoyl)glucosamine acyltransferase
   (R)-3-Hydroxytetradecanoyl-[acyl-carrier protein] + UDP-3-O-[(3R)-3-hydroxytetradecanoyl]-alpha-D-glucosamine(1-) -> Acyl carrier protein + hydron + UDP-2,3-bis(3-hydroxytetradecanoyl)glucosamine  (cytosol)
   Genes: IHKEDPDF_00173

129. UDP-sugar hydrolase
   H2O + UDP-2,3-bis(3-hydroxytetradecanoyl)glucosamine -> 2 hydron + lipid X(2-) + uridine 5'-monophosphate(2-)  (cytosol)
   Genes: IHKEDPDF_00520

130. CDP-diacylglycerol synthetase (n-C14:0)
   CTP(4-) + hydron + 1,2-dimyrsitoylphosphatidate(2-) -> CDP-1,2-ditetradecanoylglycerol + diphosphate(3-)  (cytosol)
   Genes: IHKEDPDF_00169

131. Phosphatidylserine syntase (n-C14:0)
   CDP-1,2-ditetradecanoylglycerol + L-serine -> cytidine 5'-monophosphate(2-) + hydron + Phosphatidylserine (ditetradecanoyl, n-C14:0)  (cytosol)
   Genes: IHKEDPDF_02595

132. Phosphatidylserine decarboxylase (n-C14:0)
   hydron + Phosphatidylserine (ditetradecanoyl, n-C14:0) -> CO2 + Phosphatidylethanolamine (ditetradecanoyl, n-C14:0)  (cytosol)
   Genes: IHKEDPDF_04169

133. CDP-diacylglycerol synthetase (n-C18:0)
   CTP(4-) + hydron + 1,2-dioctadecanoyl-sn-glycerol 3-phosphate -> CDP-1,2-dioctadecanoylglycerol + diphosphate(3-)  (cytosol)
   Genes: IHKEDPDF_00169

134. Phosphatidylglycerol synthase (n-C18:0)
   CDP-1,2-dioctadecanoylglycerol + sn-glycerol 3-phosphate(2-) -> cytidine 5'-monophosphate(2-) + hydron + Phosphatidylglycerophosphate (dioctadecanoyl, n-C18:0)  (cytosol)
   Genes: IHKEDPDF_01916

135. Phosphatidylglycerol phosphate phosphatase (n-C18:0)
   H2O + Phosphatidylglycerophosphate (dioctadecanoyl, n-C18:0) -> Phosphatidylglycerol (dioctadecanoyl, n-C18:0) + phosphate  (cytosol)
   Genes: IHKEDPDF_00417 or IHKEDPDF_01279

136. Lysophospholipase L2 (acyltransferase, 2-acyl-glycerophosphoglycerol, n-C18:0)
   2-Acyl-sn-glycero-3-phosphoglycerol (n-C18:0) + Phosphatidylglycerol (dioctadecanoyl, n-C18:0) -> Acyl phosphatidylglycerol (n-C18:0) + sn-glycero-3-phosphoglycerol(1-)  (cytosol)
   Genes: IHKEDPDF_03824

137. Lysophospholipase L2 (acyltransferase, 2-acyl-glycerophosphoethanolamine, n-C18:0)
   2-octadecanoyl-sn-glycero-3-phosphoethanolamine + Phosphatidylglycerol (dioctadecanoyl, n-C18:0) -> Acyl phosphatidylglycerol (n-C18:0) + glycerophosphatidylethanolamine  (cytosol)
   Genes: IHKEDPDF_03824

138. CDP-diacylglycerol synthetase (n-C14:1)
   CTP(4-) + hydron + 1,2-ditetradec-7-enoyl-sn-glycerol 3-phosphate -> CDP-1,2-ditetradec-7-enoylglycerol + diphosphate(3-)  (cytosol)
   Genes: IHKEDPDF_00169

139. CDP-Diacylglycerol pyrophostatase (n-C14:1)
   CDP-1,2-ditetradec-7-enoylglycerol + H2O -> cytidine 5'-monophosphate(2-) + 2 hydron + 1,2-ditetradec-7-enoyl-sn-glycerol 3-phosphate  (cytosol)
   Genes: IHKEDPDF_03918

140. Phosphatidate phosphatase (n-C14:1)
   H2O + 1,2-ditetradec-7-enoyl-sn-glycerol 3-phosphate -> 1,2-di-(7Z-tetradecenoyl)-sn-glycerol + phosphate  (cytosol)
   Genes: IHKEDPDF_01279

141. Diacylglycerol kinase (n-C14:1)
   1,2-di-(7Z-tetradecenoyl)-sn-glycerol + ATP(4-) -> ADP(3-) + hydron + 1,2-ditetradec-7-enoyl-sn-glycerol 3-phosphate  (cytosol)
   Genes: IHKEDPDF_04045

142. Enoyl-[acyl-carrier-protein] reductase (NADH) (n-C18:0)
   hydron + NADH(2-) + Trans-octadec-2-enoyl-[acyl-carrier protein] -> NAD(1-) + Octadecanoyl-ACP (n-C18:0ACP)  (cytosol)
   Genes: IHKEDPDF_01290

143. Acyl-(acyl carrier protein):phosphate acyltransferase (C18:0)
   hydron + Octadecanoyl-ACP (n-C18:0ACP) + phosphate -> Acyl carrier protein + Octadecanoyl-phosphate (n-C18:0)  (cytosol)
   Genes: IHKEDPDF_01090 and IHKEDPDF_01086